One subsystem of Model Exported from COBRA Toolbox (emilpaulitz/PCM), a genome-scale metabolic model of an organism or community that the file does not name: 4 reactions.

1. phospholipase D, EC 3.1.4.4
   H2O, water [cytosol] + [GP0101] PC(16:0/18:2(9Z,12Z)) [outerChloroplastEnvelopeMembrane] + 0.448082 prot_standard [chloroplast] → H+, proton [cytosol] + Choline [cytosol] + [GP1001] PA(16:0/18:2(9Z,12Z)), eukaryotic [outerChloroplastEnvelopeMembrane]
   KEGG R01310; MetaNetX MNXR192015

2. phospholipase D, EC 3.1.4.4
   H2O, water [cytosol] + [GP0101] PC(18:2(9Z,12Z)/18:2(9Z,12Z)) [outerChloroplastEnvelopeMembrane] + 0.448082 prot_standard [chloroplast] → H+, proton [cytosol] + Choline [cytosol] + [GP1001] PA(18:2(9Z,12Z)/18:2(9Z,12Z)) [outerChloroplastEnvelopeMembrane]
   KEGG R01310; MetaNetX MNXR192015

3. sn-Glycerol-3-phosphate:NAD+ 2-oxidoreductase, EC 1.1.1.8
   NADH + H+, proton + glycerone phosphate + 0.448082 prot_standard → sn-Glycerol 3-phosphate + NAD+  (chloroplast)
   Rhea 11092, 11093; KEGG R00842; MetaNetX MNXR99876

4. sn-glycerol-3-phosphate:NADP+ 2-oxidoreductase, EC 1.1.1.94
   NADP+ + sn-Glycerol 3-phosphate + 0.448082 prot_standard → NADPH + H+, proton + glycerone phosphate  (chloroplast)
   Rhea 11096, 11097; KEGG R00844; MetaNetX MNXR99877
   Note: Evidence and GPR from Uniprot or BRENDA

Subsystem: glycerophospholipid metabolism